Organism: Mus musculus
Category: Metabolite Pathway / Metabolic
Propagated by homology from SMP0042556

Reactions
1. NADH + Dihydroxyacetone phosphate + Hydrogen Ion => NAD + Glycerol 3-phosphate; catalyst: Glycerol-3-phosphate dehydrogenase [NAD(+)], cytoplasmic (Gpd1)
2. Isotetracosanoyl-CoA + Glycerol 3-phosphate => Coenzyme A + LPA(i-24:0/0:0); catalyst: Glycerol-3-phosphate acyltransferase 1, mitochondrial (Gpam)
3. Transport: LPA(i-24:0/0:0) [Mitochondrial Outer Membrane] => LPA(i-24:0/0:0) [Endoplasmic Reticulum Membrane]
4. LPA(i-24:0/0:0) + Tetradecanoyl-CoA => Coenzyme A + PA(i-24:0/14:0); catalyst: 1-acyl-sn-glycerol-3-phosphate acyltransferase beta (Agpat2)
5. Water + PA(i-24:0/14:0) => Phosphate + DG(i-24:0/14:0/0:0); catalyst: Phosphatidate phosphatase LPIN1 (Lpin1)
6. Isotridecanoyl-CoA + DG(i-24:0/14:0/0:0) => Coenzyme A + TG(i-24:0/14:0/i-13:0); catalyst: Diacylglycerol O-acyltransferase 1 (Dgat1)

Linked pathways
Glycolysis via Dihydroxyacetone phosphate

Proteins
Diacylglycerol O-acyltransferase 1 (Dgat1, Q9Z2A7); Glycerol-3-phosphate acyltransferase 1, mitochondrial (Gpam, Q61586); Phosphatidate phosphatase LPIN1 (Lpin1, Q91ZP3); 1-acyl-sn-glycerol-3-phosphate acyltransferase beta (Agpat2, Q8K3K7); Glycerol-3-phosphate dehydrogenase [NAD(+)], cytoplasmic (Gpd1, P13707)

Metabolites
Coenzyme A; DG(i-24:0/14:0/0:0); Dihydroxyacetone phosphate; Glycerol 3-phosphate; Hydrogen Ion; Isotetracosanoyl-CoA; Isotridecanoyl-CoA; LPA(i-24:0/0:0); NAD; NADH; PA(i-24:0/14:0); Phosphate; TG(i-24:0/14:0/i-13:0); Tetradecanoyl-CoA; Water

Description
A triglyceride (TG, triacylglycerol, TAG, or triacylglyceride) is an ester derived from glycerol and three fatty acids. Triglycerides are the main constituents of body fat in humans and other animals, as well as vegetable fat. They are also present in the blood to enable the bidirectional transference of adipose fat and blood glucose from the liver, and are a major component of human skin oils (Wikipedia). De novo biosynthesis of triglycerides is also known as the phosphatidic acid pathway, and it is mainly associated with the liver and adipose tissue. All membrane-localized enzymes are coloured dark green in the image. First, dihydroxyacetone phosphate (or glycerone phosphate) from glycolysis is used by the cytosolic enzyme glycerol-3-phosphate dehydrogenase [NAD(+)] to synthesize sn-glycerol 3-phosphate. Second, the mitochondrial outer membrane enzyme glycerol-3-phosphate acyltransferase esterifies an acyl-group to the sn-1 position of sn-glycerol 3-phosphate to form 1-acyl-sn-glycerol 3-phosphate (lysophosphatidic acid or LPA). The next three steps are localized to the endoplasmic reticulum membrane. The enzyme 1-acyl-sn-glycerol-3-phosphate acyltransferase converts LPA into phosphatidic acid (1,2-diacyl-sn-glycerol 3-phosphate) by esterifying an acyl-group to the sn-2 position of the glycerol backbone. Next, magnesium-dependent phosphatidate phosphatase catalyzes the conversion of phosphatidic acid into diacylglycerol. Last, the enzyme diacylglycerol O-acyltransferase synthesizes triacylglycerol from diacylglycerol and a fatty acyl-CoA.

References
PMID 8944226, PMID 3027100, PMID 3755721, PMID 3015943, PMID 11792863, PMID 11138012, PMID 16141072

Pathway: De Novo Triacylglycerol Biosynthesis TG(i-24:0/14:0/i-13:0) (SMP0104414, PW105454)